Glycerolipid and Glycerophospholipid Metabolism in Bacteria in Clostridium tetani E88
Subsystem of Clostridium tetani E88 SEED model (ModelSEED/ProjectNotebooks), a genome-scale metabolic model of Clostridium tetani E88. It holds 3 reactions and 3 genes.

1. Glycerol:NAD+ oxidoreductase (rxn00763), EC 1.1.1.1
   NAD + Glycerol <-> NADH + H+ + D-Glyceraldehyde  (cytosol)
   Genes: peg.1211

2. D-Glyceraldehyde:NAD+ oxidoreductase (rxn01286), EC 1.2.1.3
   H2O + NAD + D-Glyceraldehyde <-> NADH + 2 H+ + Glycerate  (cytosol)
   Genes: peg.2268

3. ATP:(R)-glycerate 3-phosphotransferase (rxn01102), EC 2.7.1.31
   ATP + Glycerate <-> ADP + 3-Phosphoglycerate  (cytosol)
   Genes: peg.590

Genes: peg.590, peg.2268, peg.1211